# Cardiolipin Biosynthesis CL(14:0/20:3(11Z,14Z,17Z)/18:2(9Z,12Z)/14:0) (SMP0201928)

Organism: Homo sapiens
Category: Metabolic

## Summary
Cardiolipin (CL) is an important component of the inner mitochondrial membrane where it constitutes about 20% of the total lipid composition. It is essential for the optimal function of numerous enzymes that are involved in mitochondrial energy metabolism (Wikipedia). Cardiolipin biosynthesis occurs mainly in the mitochondria, but there also exists an alternative synthesis route for CDP-diacylglycerol that takes place in the endoplasmic reticulum. This second route may supplement this pathway. All membrane-localized enzymes are coloured dark green in the image. First, dihydroxyacetone phosphate (or glycerone phosphate) from glycolysis is used by the cytosolic enzyme glycerol-3-phosphate dehydrogenase [NAD(+)] to synthesize sn-glycerol 3-phosphate. Second, the mitochondrial outer membrane enzyme glycerol-3-phosphate acyltransferase esterifies an acyl-group to the sn-1 position of sn-glycerol 3-phosphate to form 1-acyl-sn-glycerol 3-phosphate (lysophosphatidic acid or LPA). Third, the enzyme 1-acyl-sn-glycerol-3-phosphate acyltransferase converts LPA into phosphatidic acid (PA or 1,2-diacyl-sn-glycerol 3-phosphate) by esterifying an acyl-group to the sn-2 position of the glycerol backbone. PA is then transferred to the inner mitochondrial membrane to continue cardiolipin synthesis. Fourth, magnesium-dependent phosphatidate cytidylyltransferase catalyzes the conversion of PA into CDP-diacylglycerol. Fifth, CDP-diacylglycerol--glycerol-3-phosphate 3-phosphatidyltransferase synthesizes phosphatidylglycerophosphate (PGP). Sixth, phosphatidylglycerophosphatase and protein-tyrosine phosphatase dephosphorylates PGP to form phosphatidylglycerol (PG). Last, cardiolipin synthase catalyzes the synthesis of cardiolipin by transferring a phosphatidyl group from a second CDP-diacylglycerol to PG. It requires a divalent metal cation cofactor.

## Proteins
Glycerol-3-phosphate dehydrogenase [NAD(+)], cytoplasmic (GPD1, P21695); 1-Acyl-sn-glycerol-3-phosphate acyltransferase epsilon (AGPAT5, Q9NUQ2); Phosphatidate cytidylyltransferase 2 (CDS2, O95674); CDP-diacylglycerol--glycerol-3-phosphate 3-phosphatidyltransferase, mitochondrial (PGS1, Q32NB8); Phosphatidylglycerophosphatase and protein-tyrosine phosphatase 1 (PTPMT1, Q8WUK0); Cardiolipin synthase (CRLS1, Q9UJA2); Glycerol-3-phosphate acyltransferase

## Genes in the diagram
GPAM

## Metabolites
Coenzyme A; Cytidine monophosphate; Cytidine triphosphate; Dihydroxyacetone phosphate; Eicosatrienoyl-CoA; Glycerol 3-phosphate; Hydrogen Ion; LysoPA(14:0/0:0); NAD; NADH; PG(16:0/16:0); Phosphate; Pyrophosphate; Tetradecanoyl-CoA ; Water

## Reactions among these elements
1. Dihydroxyacetone phosphate + NADH => Glycerol 3-phosphate + NAD; catalysed by Glycerol-3-phosphate dehydrogenase [NAD(+)], cytoplasmic (GPD1)
2. Tetradecanoyl-CoA  + Glycerol 3-phosphate => Coenzyme A + LysoPA(14:0/0:0); catalysed by Glycerol-3-phosphate acyltransferase (GPAM), glycerol-3-phosphate acyltransferase

## References
PMID 16678169, PMID 21173190, PMID 22409430, PMID 18238778, PMID 16460752, PMID 24549054, PMID 7772607, PMID 14702039, PMID 17974005